AGORA2 Klebsiella pneumoniae subsp pneumoniae 1084: Valine, leucine, and isoleucine metabolism
Organism: Klebsiella pneumoniae subsp pneumoniae 1084
36 reactions and 52 genes.
Reactions are grouped by the subsystem they have in other AGORA2 strains.

reaction | equation | compartment | EC | gene rule | PMID
(R)-2,3-Dihydroxy-3-methylpentanoate:NADP+ oxidoreductase | (R)-2,3-Dihydroxy-3-methylpentanoate + Nicotinamide adenine dinucleotide phosphate <-> (R)-3-Hydroxy-3-methyl-2-oxopentanoate + proton + Nicotinamide adenine dinucleotide phosphate - reduced | cytoplasm | 1.1.1.86 | WP_014908115.1 or A79E_RS25310 or A79E_RS25310 or WP_014908115.1 | -
(S)-2-Aceto-2-hydroxybutanoate isomerase | (S)-2-Aceto-2-hydroxybutanoate <-> (R)-3-Hydroxy-3-methyl-2-oxopentanoate | cytoplasm | 1.1.1.86, 5.4.99.3 | A79E_RS25310 or WP_014908115.1 or WP_014908115.1 or A79E_RS25310 | -
acyl-CoA dehydrogenase (Isobutiryl-CoA) | 2 isobutyryl-CoA(4-) + O2 -> 2 2-Methylprop-2-enoyl-CoA + 2 Water | cytoplasm | 1.3.8.1 | A79E_RS10955 or A79E_RS20825 | -
L-2-aminohexanedioate:L-cysteine:L-valine ligase (AMP-forming, valine-inverting) | L-2-aminoadipate(1-) + 3 ATP + L-cysteine + Water + L-valine <-> 3 AMP + delta(L-2-Aminoadipyl)-L-cysteinyl-D-valine + 3 proton + 3 Diphosphate | cytoplasm | - | WP_002916600.1 | -
(2S)-alpha-Leucine 2,3-aminomutase | L-leucine <-> (3R)-beta-Leucine | cytoplasm | - | A79E_RS07400 | -
dihydroxy-acid dehydratase (2,3-dihydroxy-3-methylbutanoate) | (R)-2,3-Dihydroxy-3-methylbutanoate -> 3-methyl-2-oxobutanoate + Water | cytoplasm | 4.2.1.9 | WP_012737118.1 or A79E_RS25325 | -
3-methyl-2-oxobutanoate synthase | 3-Carboxy-3-hydroxy-4-methylpentanoate + Coenzyme A + proton <-> 3-methyl-2-oxobutanoate + Acetyl-CoA + Water | cytoplasm | 2.3.3.13, 4.1.3.12 | A79E_RS05560 or A79E_RS21655 or WP_004178594.1 or WP_004185353.1 | -
Valine Transaminase | 2-Oxoglutarate + L-valine <-> 3-methyl-2-oxobutanoate + L-glutamate | cytoplasm | 2.6.1.42, 2.6.1.6 | A79E_RS25330 | -
Valine-pyruvate aminotransferase, reversible | Pyruvate + L-valine <-> 3-methyl-2-oxobutanoate + L-alanine | cytoplasm | 2.6.1.66 | A79E_RS00905 | -
Isoleucine Transaminase | 2-Oxoglutarate + L-isoleucine <-> 3-methyl-2-oxopentanoate + L-glutamate | cytoplasm | 2.6.1.42 | A79E_RS25330 | -
2-oxoisovalerate dehydrogenase (acylating; 3-methyl-2-oxopentanoate) | 3-methyl-2-oxopentanoate + Coenzyme A + Nicotinamide adenine dinucleotide -> 2-methylbutanoyl-CoA(4-) + Carbon dioxide + Nicotinamide adenine dinucleotide - reduced | cytoplasm | 1.2.1.25 | - | -
(S)-2-methylbutanoyl-CoA:oxygen 2,3-oxidoreductase | 2 2-methylbutanoyl-CoA(4-) + O2 -> 2 2-methylcrotonoyl-CoA(4-) + 2 Water | cytoplasm | 1.3.8.1 | A79E_RS20825 or A79E_RS10955 | -
Leucine Transaminase | 2-Oxoglutarate + L-leucine <-> 4-methyl-2-oxopentanoate + L-glutamate | cytoplasm | 2.6.1.42, 2.6.1.6, 2.6.1.67 | A79E_RS25330 | -
2-oxoisovalerate dehydrogenase (acylating; 4-methyl-2-oxopentaoate) | 4-methyl-2-oxopentanoate + Coenzyme A + Nicotinamide adenine dinucleotide <-> Carbon dioxide + Isovaleryl-CoA + Nicotinamide adenine dinucleotide - reduced | cytoplasm | 1.2.1.25 | - | -
3-Methylbutanoyl-CoA:(acceptor) 2,3-oxidoreductase | Flavin adenine dinucleotide oxidized + Isovaleryl-CoA <-> 3-methylbut-2-enoyl-CoA(4-) + Flavin adenine dinucleotide reduced | cytoplasm | 1.3.8.4 | WP_014908084.1 or A79E_RS20020 or WP_012737501.1 | -
Dihydroxy-acid dehydratase (2,3-dihydroxy-3-methylpentanoate) | (R)-2,3-Dihydroxy-3-methylpentanoate -> 3-methyl-2-oxopentanoate + Water | cytoplasm | 4.2.1.9 | A79E_RS25325 or WP_012737118.1 | -
3 hydroxyisobutyrate dehydrogenase | 3-hydroxy-2-methylpropanoate + Nicotinamide adenine dinucleotide -> 2-methyl-3-oxopropanoate + proton + Nicotinamide adenine dinucleotide - reduced | cytoplasm | 1.1.1.31 | WP_002903955.1 or WP_014906748.1 or A79E_RS07090 or A79E_RS24955 or A79E_RS11260 or WP_014906748.1 or WP_002903955.1 | -
methylmalonate-semialdehyde dehydrogenase | 2-methyl-3-oxopropanoate + Coenzyme A + Nicotinamide adenine dinucleotide -> Carbon dioxide + Nicotinamide adenine dinucleotide - reduced + Propanoyl-CoA | cytoplasm | 1.2.1.27 | A79E_RS23255 | -
(2R,3S)-3-methylmalate:NAD+ oxidoreductase | D-erythro-3-Methylmalate + Nicotinamide adenine dinucleotide -> 2-Oxobutanoate + Carbon dioxide + Nicotinamide adenine dinucleotide - reduced | cytoplasm | - | A79E_RS21660 or WP_002888487.1 | -
(S)-2-Aceto-2-hydroxybutanoate pyruvate-lyase (carboxylating) | 2-Oxobutanoate + Hydroxy ethyl Thiamin diphosphate <-> (S)-2-Aceto-2-hydroxybutanoate + Thiamine diphosphate | cytoplasm | 2.2.1.6 | ((A79E_RS00165 or A79E_RS25340 or A79E_RS21640) and (A79E_RS25335 or WP_002888536.1 or A79E_RS00170 or A79E_RS21635)) or WP_004185403.1 or WP_004173858.1 or WP_004175750.1 | -
pyruvatethiamin diphosphate acetaldehydetransferase | proton + Pyruvate + Thiamine diphosphate -> Carbon dioxide + Hydroxy ethyl Thiamin diphosphate | cytoplasm | 2.2.1.6 | A79E_RS06995 or ((A79E_RS25340 or A79E_RS21640 or A79E_RS00165) and (A79E_RS21635 or A79E_RS00170 or WP_002888536.1 or A79E_RS25335)) or A79E_RS11235 or A79E_RS21450 or WP_004175750.1 or WP_004185403.1 or WP_004173858.1 or A79E_RS06995 | -
2-Acetolactate pyruvate-lyase (carboxylating) | (S)-2-Acetolactate + Thiamine diphosphate <-> Hydroxy ethyl Thiamin diphosphate + Pyruvate | cytoplasm | 2.2.1.6 | ((A79E_RS25340 or A79E_RS00165 or A79E_RS21640) and (A79E_RS00170 or A79E_RS21635 or A79E_RS25335 or WP_002888536.1)) or A79E_RS11235 or WP_004175750.1 or WP_004173858.1 or WP_004185403.1 | -
acetolactate synthase | proton + 2 Pyruvate -> (S)-2-Acetolactate + Carbon dioxide | cytoplasm | 2.2.1.6 | WP_004175750.1 or WP_004185403.1 or WP_004173858.1 | -
(S)-2-Acetolactate isomerase | (S)-2-Acetolactate <-> 2-Oxo-3-hydroxyisovalerate | cytoplasm | 5.4.99.3, 1.1.1.86 | A79E_RS25310 or WP_014908115.1 | -
ketol-acid reductoisomerase (2,3-dihydroxy-3-methylbutanoate) | (R)-2,3-Dihydroxy-3-methylbutanoate + Nicotinamide adenine dinucleotide phosphate <-> 2-Oxo-3-hydroxyisovalerate + proton + Nicotinamide adenine dinucleotide phosphate - reduced | cytoplasm | 1.1.1.86 | A79E_RS25310 or WP_014908115.1 or A79E_RS25310 or WP_014908115.1 | -
ketol-acid reductoisomerase (2,3-dihydroxy-3-methylbutanoate) | (R)-2,3-Dihydroxy-3-methylbutanoate + Nicotinamide adenine dinucleotide phosphate <-> (S)-2-Acetolactate + proton + Nicotinamide adenine dinucleotide phosphate - reduced | cytoplasm | 1.1.1.86 | A79E_RS25310 or WP_014908115.1 or A79E_RS25310 or WP_014908115.1 | -
Lipoamide synthase | S-Acetyldihydrolipoamide + Thiamine diphosphate -> Hydroxy ethyl Thiamin diphosphate + lipoamide | cytoplasm | 1.2.4.1 | A79E_RS21450 | -
3-isopropylmalate dehydrogenase (EC 1.1.1.85) | 3-Carboxy-2-hydroxy-4-methylpentanoate + Nicotinamide adenine dinucleotide <-> 3-Carboxy-4-methyl-2-oxopentanoate + proton + Nicotinamide adenine dinucleotide - reduced | cytoplasm | 1.1.1.85 | WP_002888487.1 or A79E_RS21660 or WP_002888487.1 or A79E_RS21660 | -
2-Oxo-4-methyl-3-carboxypentanoate decarboxylation | 3-Carboxy-4-methyl-2-oxopentanoate + proton -> 4-methyl-2-oxopentanoate + Carbon dioxide | cytoplasm | 1.1.1.85 | A79E_RS21660 or WP_002888487.1 | -
3-isopropylmalate dehydratase | 3-Carboxy-2-hydroxy-4-methylpentanoate <-> 2-Isopropylmaleate + Water | cytoplasm | 4.2.1.33 | A79E_RS21670 or WP_002888481.1 or WP_004177417.1 or A79E_RS21665 or ((A79E_RS21665 or WP_004177417.1) and (A79E_RS21670 or WP_002888481.1)) | -
2-isopropylmalate hydratase | 2-Isopropylmaleate + Water <-> 3-Carboxy-3-hydroxy-4-methylpentanoate | cytoplasm | 4.2.1.33 | A79E_RS21670 or WP_002888481.1 or WP_004177417.1 or A79E_RS21665 or ((A79E_RS21665 or WP_004177417.1) and (WP_002888481.1 or A79E_RS21670)) | -
2-Methylacetyl-CoA thiolase | 2-methylacetoacetyl-CoA(4-) + Coenzyme A -> Acetyl-CoA + Propanoyl-CoA | cytoplasm | 2.3.1.16 | A79E_RS24960 or A79E_RS11265 or A79E_RS07085 or WP_012737138.1 or A79E_RS04320 or A79E_RS13015 or WP_004151639.1 | -
(2R,3S)-2-methylmalyl-CoA hydro-lyase (2-methylfumaryl-CoA-forming) | L-erythro-3-Methylmalyl-CoA <-> Water + proton + Mesaconyl-CoA | cytoplasm | - | A79E_RS07090 or A79E_RS24955 | -
methylmalonate-semialdehyde dehydrogenase (propanol) | Coenzyme A + Nicotinamide adenine dinucleotide + Propanal -> proton + Nicotinamide adenine dinucleotide - reduced + Propanoyl-CoA | cytoplasm | 1.2.1.27 | A79E_RS04600 | -
methylmalonate-semialdehyde dehydrogenase (malonic semialdehyde) | Coenzyme A + 3-oxopropanoate + Nicotinamide adenine dinucleotide -> Acetyl-CoA + Carbon dioxide + Nicotinamide adenine dinucleotide - reduced | cytoplasm | 1.2.1.27 | A79E_RS23255 | -
3-oxoacid CoA-transferase (Succinyl-CoA: acetoacetate) | Acetoacetate + Succinyl-CoA -> Acetoacetyl-CoA + Succinate | cytoplasm | 2.8.3.5 | A79E_RS11270 or A79E_RS11275 | -

Genes: WP_014908115.1, A79E_RS25310, A79E_RS05560, A79E_RS21655, WP_004178594.1, WP_004185353.1, A79E_RS00165, A79E_RS25340, A79E_RS21640, A79E_RS25335, WP_002888536.1, A79E_RS00170, A79E_RS21635, WP_004185403.1, WP_004173858.1, WP_004175750.1, A79E_RS06995, A79E_RS11235, A79E_RS21450, A79E_RS20825, A79E_RS10955, WP_014908084.1, A79E_RS20020, WP_012737501.1, WP_002916600.1, A79E_RS07400, WP_012737118.1, A79E_RS25325, WP_002903955.1, WP_014906748.1, A79E_RS07090, A79E_RS24955, A79E_RS11260, A79E_RS25330, A79E_RS21660, WP_002888487.1, A79E_RS21670, WP_002888481.1, WP_004177417.1, A79E_RS21665, A79E_RS24960, A79E_RS11265, A79E_RS07085, WP_012737138.1, A79E_RS04320, A79E_RS13015, WP_004151639.1, A79E_RS23255, A79E_RS04600, A79E_RS11270, A79E_RS11275, A79E_RS00905